One subsystem of RECON1 (escher/escher.github.io), a genome-scale metabolic model of Homo sapiens: 505 reactions and 173 genes (part 3 of 3).
The model file names no subsystems; reactions are grouped by the subsystem or pathway that their identifiers have in BiGG, VMH, KEGG or MetaCyc, so a group may be only a fragment of its pathway.

314. hydrogen peroxide transport via diffusion
   Hydrogen peroxide [extracellular space] <-> Hydrogen peroxide [cytosol]

315. H2O transport via diffusion
   H2O [extracellular space] <-> H2O [cytosol]
   Genes: SLC5A1

316. xenobiotic transport
   hydroxy coumarin [extracellular space] <-> hydroxy coumarin [cytosol]

317. hydroxylated estrogen derivative transport
   4,17 dihydroxy estradiol [cytosol] <-> 4,17 dihydroxy estradiol [extracellular space]

318. fatty acid transport via diffusion
   hexacosanoate (n-C26:0) [extracellular space] <-> hexacosanoate (n-C26:0) [cytosol]

319. L-histidine transport in via sodium symport
   Sodium [extracellular space] + L-Histidine [extracellular space] -> L-Histidine [cytosol] + Sodium [cytosol]
   Genes: SLC6A14 or SLC38A2

320. L-histidine transport via diffusion (extracellular to cytosol)
   L-Histidine [extracellular space] -> L-Histidine [cytosol]
   Genes: SLC38A4

321. L-homoserine via sodium symport
   Sodium [extracellular space] + L-Homoserine [extracellular space] -> L-Homoserine [cytosol] + Sodium [cytosol]
   Genes: SLC7A1 or SLC7A2 or SLC7A3

322. hydroxyphenylacetate transport via diffusion
   4-Hydroxyphenylacetate [cytosol] <-> 4-Hydroxyphenylacetate [extracellular space]

323. fatty acid transport via diffusion
   heptadecanoate [extracellular space] <-> heptadecanoate [cytosol]

324. heparan sulfate transport, golgi to extracellular
   heparan sulfate proteoglycan [Golgi apparatus] -> heparan sulfate proteoglycan [extracellular space]

325. xenobiotic transport
   hydroxylated taxol [extracellular space] <-> hydroxylated taxol [cytosol]

326. Hypoxanthine transport
   Hypoxanthine [extracellular space] <-> Hypoxanthine [cytosol]
   Genes: SLC29A2

327. L-isoleucine transport in via sodium symport
   Sodium [extracellular space] + L-Isoleucine [extracellular space] -> L-Isoleucine [cytosol] + Sodium [cytosol]
   Genes: SLC6A14

328. L-isoleucine transport via diffusion (extracellular to cytosol)
   L-Isoleucine [extracellular space] <-> L-Isoleucine [cytosol]
   Genes: SLC43A1 or SLC43A2

329. Inosine transport (diffusion)
   Inosine [extracellular space] <-> Inosine [cytosol]
   Genes: SLC29A2 or SLC29A1

330. inosine transport in via sodium symport
   Inosine [extracellular space] + Sodium [extracellular space] -> Sodium [cytosol] + Inosine [cytosol]
   Genes: SLC28A2 or SLC28A3

331. inosine transport in via sodium (1:2) symport
   Inosine [extracellular space] + 2 Sodium [extracellular space] -> 2 Sodium [cytosol] + Inosine [cytosol]
   Genes: SLC28A3

332. keratan sulfate II (core2) transport, golgi to extracellular
   keratan sulfate II (core 2-linked) [Golgi apparatus] -> keratan sulfate II (core 2-linked) [extracellular space]

333. keratan sulfate II (core4) transport, golgi to extracellular
   keratan sulfate II (core 4-linked) [Golgi apparatus] -> keratan sulfate II (core 4-linked) [extracellular space]

334. keratan sulfate I transport, golgi to extracellular
   keratan sulfate I [Golgi apparatus] -> keratan sulfate I [extracellular space]

335. lactose transport from Golgi to extracellular (via vesicle)
   Lactose [Golgi apparatus] -> Lactose [extracellular space]

336. leukotriene A4 transmembrane (homo sapiens) transport
   Leukotriene A4 [extracellular space] <-> Leukotriene A4 [cytosol]

337. leukotriene B4 transmembrane (homo sapiens) transport
   Leukotriene B4 [extracellular space] <-> Leukotriene B4 [cytosol]

338. leukotriene D4 transmembrane (homo sapiens) transport
   Leukotriene D4 [extracellular space] <-> Leukotriene D4 [cytosol]

339. leukotriene E4 transmembrane (homo sapiens) transport
   leukotriene E4 [extracellular space] <-> leukotriene E4 [cytosol]

340. leukotrieneF4 transmembrane (homo sapiens) transport
   leukotriene F4 [extracellular space] <-> leukotriene F4 [cytosol]

341. xenobiotic transport
   Limonene [extracellular space] <-> Limonene [cytosol]

342. Lipoate transport via sodium symport
   H2O [cytosol] + Lipoate [extracellular space] + ATP [cytosol] + 2 Sodium [extracellular space] -> Lipoate [cytosol] + 2 Sodium [cytosol] + h(c) [cytosol] + ADP [cytosol] + Phosphate [cytosol]
   Genes: SLC5A6

343. fatty acid transport via diffusion
   linoelaidic acid (all trans C18:2) [extracellular space] <-> linoelaidic acid (all trans C18:2) [cytosol]

344. Linoleic acid (n-C18:2) transport in via diffusion
   linoleic acid (all cis C18:2) n-6 [extracellular space] <-> linoleic acid (all cis C18:2) n-6 [cytosol]

345. fatty acid transport via diffusion
   alpha-Linolenic acid, C18:3, n-3 [extracellular space] <-> alpha-Linolenic acid, C18:3, n-3 [cytosol]

346. fatty acid transport via diffusion
   gamma-linolenic acid [extracellular space] <-> gamma-linolenic acid [cytosol]

347. lysophosphatidylcholine (homo sapiens) transport
   lysophosphatidylcholine (homo sapiens) [extracellular space] <-> lysophosphatidylcholine (homo sapiens) [cytosol]

348. monoacylglycerol 2 (homo sapiens) transport
   monoacylglycerol 2 (homo sapiens) [extracellular space] <-> monoacylglycerol 2 (homo sapiens) [cytosol]

349. maltose transport (uniport)
   Maltose [extracellular space] <-> Maltose [cytosol]
   Genes: SLC2A3

350. mannose transport (uniport)
   D-Mannose [extracellular space] <-> D-Mannose [cytosol]
   Genes: SLC2A1 or SLC2A2 or SLC2A3

351. D-mannose transport via sodium cotransport
   D-Mannose [extracellular space] + Sodium [extracellular space] <-> Sodium [cytosol] + D-Mannose [cytosol]
   Genes: SLC5A9

352. Methanol diffusion
   Methanol [extracellular space] <-> Methanol [cytosol]

353. metanephrine secretion via secretory vesicle (ATP driven)
   2 H2O [cytosol] + 2 ATP [cytosol] + 3 Metanephrine [cytosol] -> 2 h(c) [cytosol] + 2 ADP [cytosol] + 3 Metanephrine [extracellular space] + 2 Phosphate [cytosol]

354. 3-mercaptolactate-cysteine disulfide transport, extracellular
   3-mercaptolactate-cysteine disulfide [cytosol] -> 3-mercaptolactate-cysteine disulfide [extracellular space]

355. L-methionine transport in via sodium symport
   L-Methionine [extracellular space] + Sodium [extracellular space] -> Sodium [cytosol] + L-Methionine [cytosol]
   Genes: SLC6A14 or SLC22A5 or SLC38A2 or SLC38A1

356. L-methionine transport via diffusion (extracellular to cytosol)
   L-Methionine [extracellular space] <-> L-Methionine [cytosol]
   Genes: SLC43A1 or SLC43A2

357. Methylglyoxal transport (cytosol to extracellular)
   Methylglyoxal [cytosol] -> Methylglyoxal [extracellular space]

358. n2m2nmasn transport, Golgi to extracellular
   N-Acetyl-beta-D-glucosaminyl-1,2-alpha-D-mannosyl-1,3-(N-acetyl-beta-D-glucosaminyl-1,2-alpha-D-mannosyl-1,6)-(N-acetyl-beta-D-glucosaminyl-1,4)-beta-D-mannosyl-1,4-N-acetyl-beta-D-glucosaminyl-R [Golgi apparatus] -> N-Acetyl-beta-D-glucosaminyl-1,2-alpha-D-mannosyl-1,3-(N-acetyl-beta-D-glucosaminyl-1,2-alpha-D-mannosyl-1,6)-(N-acetyl-beta-D-glucosaminyl-1,4)-beta-D-mannosyl-1,4-N-acetyl-beta-D-glucosaminyl-R [extracellular space]

359. Nicotinic acid uptake
   Nicotinate [extracellular space] -> Nicotinate [cytosol]

360. sodium transport (uniport)
   Sodium [extracellular space] <-> Sodium [cytosol]
   Genes: SLC5A3 or SLC5A5 or SLC5A1

361. sodium/ammonium proton antiporter
   Sodium [cytosol] + Ammonium [extracellular space] <-> Sodium [extracellular space] + Ammonium [cytosol]
   Genes: SLC9A2 or SLC9A3 or SLC9A1

362. Nicotinamide acid uptake
   Nicotinamide [extracellular space] -> Nicotinamide [cytosol]

363. xenobiotic transport
   Nifedipine c [extracellular space] <-> Nifedipine c [cytosol]

364. NO transport (diffusion)
   Nitric oxide [extracellular space] <-> Nitric oxide [cytosol]

365. xenobiotic transport
   Naphthalene [extracellular space] <-> Naphthalene [cytosol]

366. norepinephrine sulfate transport (diffusion)
   Sulfate derivative of norepinephrine [cytosol] -> Sulfate derivative of norepinephrine [extracellular space]

367. superoxide anion transport via diffusion (extracellular)
   Superoxide anion [cytosol] <-> Superoxide anion [extracellular space]

368. o2 transport (diffusion)
   O2 [extracellular space] <-> O2 [cytosol]

369. oagd3_hs transport
   9-O-Acetylated GD3 (homo sapiens) [cytosol] <-> 9-O-Acetylated GD3 (homo sapiens) [extracellular space]

370. oagt3_hs transport
   9-O-Acetylated GT3 (homo sapiens) [cytosol] <-> 9-O-Acetylated GT3 (homo sapiens) [extracellular space]

371. Octanoate transport via diffusion
   octanoate (n-C8:0) [extracellular space] <-> octanoate (n-C8:0) [cytosol]

372. xenobiotic transport
   Omeprazole c [extracellular space] <-> Omeprazole c [cytosol]

373. xenobiotic transport
   naphthalene epoxide [extracellular space] <-> naphthalene epoxide [cytosol]

374. Platelet activating factor transmembrane (homo sapiens) transport
   1-alkyl 2-acteylglycerol 3-phosphocholine (homo sapiens) [extracellular space] <-> 1-alkyl 2-acteylglycerol 3-phosphocholine (homo sapiens) [cytosol]

375. phosphatidylethanolamine flippase
   H2O [cytosol] + ATP [cytosol] + phosphatidylethanolamine (homo sapiens) [extracellular space] -> h(c) [cytosol] + ADP [cytosol] + Phosphate [cytosol] + phosphatidylethanolamine (homo sapiens) [cytosol]
   Genes: ATP8A1 or ATP10A

376. phosphatidylethanolamin (homo sapiens) transport
   phosphatidylethanolamine (homo sapiens) [extracellular space] <-> phosphatidylethanolamine (homo sapiens) [cytosol]

377. xenobiotic transport
   Perillyl alcohol [extracellular space] <-> Perillyl alcohol [cytosol]

378. phosphatidylglycerol (homo sapiens) transport
   phosphatidylglycerol (homo sapiens) [extracellular space] <-> phosphatidylglycerol (homo sapiens) [cytosol]

379. PHEACGLN extracellular transport via diffusion
   alpha-N-Phenylacetyl-L-glutamine [cytosol] <-> alpha-N-Phenylacetyl-L-glutamine [extracellular space]

380. heme transport
   Protoheme [extracellular space] -> Protoheme [cytosol]
   Genes: SLC46A1

381. L-phenylalanine transport in via sodium symport
   L-Phenylalanine [extracellular space] + Sodium [extracellular space] -> Sodium [cytosol] + L-Phenylalanine [cytosol]
   Genes: SLC6A14 or SLC38A4 or SLC38A2 or SLC38A1 or SLC7A1 or SLC7A2 or SLC7A3

382. L-phenylalanine transport via diffusion (extracellular to cytosol)
   L-Phenylalanine [extracellular space] <-> L-Phenylalanine [cytosol]
   Genes: SLC43A2 or SLC16A10

383. Phylloquinone transport
   H2O [cytosol] + ATP [cytosol] + Phylloquinone [extracellular space] -> Phylloquinone [cytosol] + h(c) [cytosol] + ADP [cytosol] + Phosphate [cytosol]

384. fatty acid transport via diffusion
   phytanic acid [extracellular space] <-> phytanic acid [cytosol]

385. phosphate transport in/out via three Na+ symporter (irreversible)
   3 Sodium [extracellular space] + Phosphate [extracellular space] -> 3 Sodium [cytosol] + Phosphate [cytosol]
   Genes: SLC17A3 or SLC17A1 or SLC17A2 or SLC17A4

386. phosphate transport in/out via Na+ symporter
   1.5 Sodium [extracellular space] + Phosphate [extracellular space] <-> 1.5 Sodium [cytosol] + Phosphate [cytosol]
   Genes: SLC20A1 or SLC20A2

387. phosphate transport in/out via two Na+ symporter
   2 Sodium [extracellular space] + Phosphate [extracellular space] <-> 2 Sodium [cytosol] + Phosphate [cytosol]
   Genes: SLC34A3

388. Pantothenate sodium symporter  II
   H2O [cytosol] + ATP [cytosol] + (R)-Pantothenate [extracellular space] + 2 Sodium [extracellular space] -> 2 Sodium [cytosol] + (R)-Pantothenate [cytosol] + h(c) [cytosol] + ADP [cytosol] + Phosphate [cytosol]
   Genes: SLC5A6

389. progesterone transmembrane (homo sapiens) transport
   Progesterone [extracellular space] <-> Progesterone [cytosol]

390. prostaglandin uniport
   Prostaglandin F2alpha [extracellular space] <-> Prostaglandin F2alpha [cytosol]
   Genes: SLC22A2 or SLC22A1 or SLC22A2

391. Na+/Proline-L symporter
   Sodium [extracellular space] + L-Proline [extracellular space] -> L-Proline [cytosol] + Sodium [cytosol]
   Genes: SLC38A4 or SLC38A2 or SLC38A1

392. phosphatidylserine flippase
   H2O [cytosol] + ATP [cytosol] + phosphatidylserine (homo sapiens) [extracellular space] -> phosphatidylserine (homo sapiens) [cytosol] + h(c) [cytosol] + ADP [cytosol] + Phosphate [cytosol]
   Genes: ATP8A1 or ATP10A

393. phosphatidylserine (homo sapiens) transport
   phosphatidylserine (homo sapiens) [extracellular space] <-> phosphatidylserine (homo sapiens) [cytosol]

394. fatty acid transport via diffusion
   pentadecanoate [extracellular space] <-> pentadecanoate [cytosol]

395. pyridoxamine transport via diffusion
   Pyridoxamine [extracellular space] <-> Pyridoxamine [cytosol]

396. pyridoxine transport via diffusion
   Pyridoxine [extracellular space] <-> Pyridoxine [cytosol]

397. pyridoxal transport via diffusion
   Pyridoxal [extracellular space] <-> Pyridoxal [cytosol]

398. ribitol transport via passive diffusion
   Ribitol [cytosol] -> Ribitol [extracellular space]

399. fatty acid retinol efflux
   fatty acid retinol [cytosol] -> fatty acid retinol [extracellular space]

400. fatty acid retinol efflux (9-cis)
   fatty acid 9-cis-retinol [cytosol] -> fatty acid 9-cis-retinol [extracellular space]

401. fatty acid retinol efflux (11-cis)
   fatty acid 11-cis-retinol [cytosol] -> fatty acid 11-cis-retinol [extracellular space]

402. retinoyl glucuronide efflux
   retinoyl glucuronide [cytosol] -> retinoyl glucuronide [extracellular space]

403. retinoic acid transport
   Retinoate [cytosol] <-> Retinoate [extracellular space]

404. Retinol transport via faciliated diffusion
   Retinol [extracellular space] -> Retinol [cytosol]

405. riboflavin transport (ATP dependent)
   H2O [cytosol] + ATP [cytosol] + Riboflavin [extracellular space] -> h(c) [cytosol] + ADP [cytosol] + Phosphate [cytosol] + Riboflavin [cytosol]

406. ribose transport via diffusion
   D-Ribose [extracellular space] <-> D-Ribose [cytosol]

407. ribose transport in via proton symporter
   D-Ribose [extracellular space] + H+ [extracellular space] -> D-Ribose [cytosol] + h(c) [cytosol]

408. fatty acid transmembrane transport
   R total 2 position [extracellular space] <-> R total 2 position [cytosol]

409. fatty acid transmembrane transport
   R total 3 position [extracellular space] <-> R total 3 position [cytosol]

410. fatty acid transmembrane transport
   R total [extracellular space] <-> R total [cytosol]

411. s2l2fn2m2masn transport, Golgi to extracellular
   PA6 [Golgi apparatus] -> PA6 [extracellular space]

412. Sarcosine transport (extracellular to cytosol)
   Sarcosine [extracellular space] -> Sarcosine [cytosol]

413. selenate transport via sodium symport
   Selenate [extracellular space] + 3 Sodium [extracellular space] <-> 3 Sodium [cytosol] + Selenate [cytosol]
   Genes: SLC13A1

414. sphingosylphosphorylcholine transport (diffusion)
   sphingosylphosphorylcholine (homo sapiens) [cytosol] <-> sphingosylphosphorylcholine (homo sapiens) [extracellular space]

415. sph1p transport
   Sphinganine 1-phosphate [cytosol] <-> Sphinganine 1-phosphate [extracellular space]

416. sphingosine-1-phosphate transport
   Sphingosine 1-phosphate [cytosol] <-> Sphingosine 1-phosphate [extracellular space]

417. Serotonin uniport
   Serotonin [extracellular space] <-> Serotonin [cytosol]
   Genes: SLC22A1 or SLC22A2 or SLC22A2

418. fatty acid transport via diffusion
   stearidonic acid C18:4, n-3 [extracellular space] <-> stearidonic acid C18:4, n-3 [cytosol]

419. succinate transport via sodium symport
   Succinate [extracellular space] + 2 Sodium [extracellular space] <-> Succinate [cytosol] + 2 Sodium [cytosol]
   Genes: SLC13A2

420. succinate transport via sodium symport
   Succinate [extracellular space] + 3 Sodium [extracellular space] <-> Succinate [cytosol] + 3 Sodium [cytosol]
   Genes: SLC13A3 or SLC13A3

421. triacylglycerol 2 (homo sapiens) transport
   triacylglycerol (homo sapiens) [extracellular space] <-> triacylglycerol (homo sapiens) [cytosol]

422. xenobiotic transport
   paclitaxel [extracellular space] <-> paclitaxel [cytosol]

423. Thiocyanate transport via diffusion (cytosol to extracellular)
   Thiocyanate [cytosol] -> Thiocyanate [extracellular space]

424. bile acid intracellular transport
   taurochenodeoxycholate [extracellular space] <-> taurochenodeoxycholate [cytosol]

425. fatty acid transport via diffusion
   tetracosahexaenoic acid, n-3 [extracellular space] <-> tetracosahexaenoic acid, n-3 [cytosol]

426. fatty acid transport via diffusion
   tetracosapentaenoic acid, n-3 [extracellular space] <-> tetracosapentaenoic acid, n-3 [cytosol]

427. fatty acid transport via diffusion
   tetracosapentaenoic acid, n-6 [extracellular space] <-> tetracosapentaenoic acid, n-6 [cytosol]

428. fatty acid transport via diffusion
   tetracosatetraenoic acid n-6 [extracellular space] <-> tetracosatetraenoic acid n-6 [cytosol]

429. thymidine transport in via sodium symport
   Thymidine [extracellular space] + Sodium [extracellular space] -> Sodium [cytosol] + Thymidine [cytosol]
   Genes: SLC28A1 or SLC28A3 or SLC28A1

430. thymidine transport (1:2 Na/Thymd cotransport)
   Thymidine [extracellular space] + 2 Sodium [extracellular space] -> 2 Sodium [cytosol] + Thymidine [cytosol]
   Genes: SLC28A3

431. thymd transport
   Thymidine [extracellular space] -> Thymidine [cytosol]
   Genes: SLC29A2 or SLC29A1

432. thymine reversible transport via facilated diffusion
   Thymine [extracellular space] <-> Thymine [cytosol]
   Genes: SLC29A2

433. fatty acid transport via diffusion
   timnodonic acid C20:5, n-3 [extracellular space] <-> timnodonic acid C20:5, n-3 [cytosol]

434. xenobiotic transport
   Tolbutamide c [extracellular space] <-> Tolbutamide c [cytosol]

435. Triiodothyronine sulfate transport (diffusion)
   Triiodothyronine sulfate [cytosol] -> Triiodothyronine sulfate [extracellular space]

436. L-tryptophan transport
   L-Tryptophan [extracellular space] <-> L-Tryptophan [cytosol]
   Genes: SLC16A10

437. L-tryptophan transport in via sodium symport
   L-Tryptophan [extracellular space] + Sodium [extracellular space] -> Sodium [cytosol] + L-Tryptophan [cytosol]
   Genes: SLC6A14

438. glucuronidated compound transport
   testosterone glucuronide [cytosol] + H2O [cytosol] + ATP [cytosol] -> testosterone glucuronide [extracellular space] + h(c) [cytosol] + ADP [cytosol] + Phosphate [cytosol]
   Genes: ABCC1

439. sulfonated testosterone transport
   testosterone sulfate [cytosol] <-> testosterone sulfate [extracellular space]

440. testosterone transmembrane (homo sapiens) transport
   Testosterone [extracellular space] <-> Testosterone [cytosol]

441. thiosulfate transport via sodium symport
   Thiosulfate [extracellular space] + 3 Sodium [extracellular space] <-> 3 Sodium [cytosol] + Thiosulfate [cytosol]
   Genes: SLC13A1

442. fatty acid transport
   tetradecanoate (n-C14:0) [extracellular space] <-> tetradecanoate (n-C14:0) [cytosol]

443. thromboxane A2 transport
   Thromboxane A2 [extracellular space] <-> Thromboxane A2 [cytosol]

444. Tyramine O-sulfate transport (diffusion)
   Tyramine O-sulfate [cytosol] -> Tyramine O-sulfate [extracellular space]

445. L-tyrosine transport
   L-Tyrosine [extracellular space] <-> L-Tyrosine [cytosol]
   Genes: SLC16A10

446. L-tyrosine transport in via sodium symport
   L-Tyrosine [extracellular space] + Sodium [extracellular space] -> Sodium [cytosol] + L-Tyrosine [cytosol]
   Genes: SLC6A14

447. urate export from cytosol
   Urate [cytosol] -> Urate [extracellular space]

448. uracil transport via facilated diffusion
   Uracil [extracellular space] <-> Uracil [cytosol]
   Genes: SLC29A2

449. Urea transport via facilitate diffusion
   Urea [extracellular space] <-> Urea [cytosol]
   Genes: SLC14A1 or SLC14A2 or SLC5A5 or SLC5A1

450. urea, water cotransport
   H2O [extracellular space] + Urea [extracellular space] <-> H2O [cytosol] + Urea [cytosol]
   Genes: SLC5A1

451. uridine facilated transport in cytosol
   Uridine [extracellular space] <-> Uridine [cytosol]
   Genes: SLC29A2 or SLC29A1

452. uridine transport in via sodium symport
   Sodium [extracellular space] + Uridine [extracellular space] -> Uridine [cytosol] + Sodium [cytosol]
   Genes: SLC28A1 or SLC28A2 or SLC28A3 or SLC28A1

453. uridine transport in via sodium symport (1:2)
   2 Sodium [extracellular space] + Uridine [extracellular space] -> Uridine [cytosol] + 2 Sodium [cytosol]
   Genes: SLC28A3

454. fatty acid transport via diffusion
   vaccenic acid [extracellular space] <-> vaccenic acid [cytosol]

455. L-valine transport in via sodium symport
   L-Valine [extracellular space] + Sodium [extracellular space] -> Sodium [cytosol] + L-Valine [cytosol]
   Genes: SLC6A14

456. L-valine transport via diffusion (extracellular to cytosol)
   L-Valine [extracellular space] <-> L-Valine [cytosol]
   Genes: SLC43A1 or SLC43A2

457. Vitamin D2 release
   Vitamin D2 [cytosol] -> Vitamin D2 [extracellular space]

458. xenobiotic transport
   omega hydroxy dodecanoate (n-C12:0) [extracellular space] <-> omega hydroxy dodecanoate (n-C12:0) [cytosol]

459. xenobiotic transport
   omega hydroxy hexadecanoate (n-C16:0) [extracellular space] <-> omega hydroxy hexadecanoate (n-C16:0) [cytosol]

460. omega hydroxy testosterone transport
   w hydroxy testosterone [cytosol] <-> w hydroxy testosterone [extracellular space]

461. xenobiotic transport
   omega hydroxy tetradecanoate (n-C14:0) [extracellular space] <-> omega hydroxy tetradecanoate (n-C14:0) [cytosol]

462. cholesterol ester transporter
   cholesterol ester (from FULLR2) [extracellular space] <-> cholesterol ester (from FULLR2) [cytosol]

463. cholesterol ester transporter
   cholesterol ester [extracellular space] <-> cholesterol ester [cytosol]

464. 24 trihydroxy cholesterol transport
   7-alpha,24(S)-Dihydroxycholesterol [cytosol] <-> 7-alpha,24(S)-Dihydroxycholesterol [extracellular space]

465. 25 trihydroxy cholesterol transport
   7-alpha,25-Dihydroxycholesterol [cytosol] <-> 7-alpha,25-Dihydroxycholesterol [extracellular space]

466. 27 trihydroxy cholesterol transport
   7-alpha,27-Dihydroxycholesterol [cytosol] <-> 7-alpha,27-Dihydroxycholesterol [extracellular space]

467. Xylitol transport via passive diffusion
   Xylitol [extracellular space] <-> Xylitol [cytosol]

468. D-xylose reversible transport
   D-Xylose [extracellular space] <-> D-Xylose [cytosol]
   Genes: SLC2A3

469. gamma-Tocopherol (Vit. E) transport
   gamma-Tocopherol [extracellular space] -> gamma-Tocopherol [cytosol]

470. 25-hydroxyvitamin D2 transport from cytoplasm
   25-Hydroxyvitamin D2 [cytosol] -> 25-Hydroxyvitamin D2 [extracellular space]

471. 25-hydroxyvitamin D2 transport in cytoplasm
   25-Hydroxyvitamin D2 [extracellular space] -> 25-Hydroxyvitamin D2 [cytosol]

472. 25-hydroxyvitamin D3 transport from cytoplasm
   25-Hydroxyvitamin D3 [cytosol] -> 25-Hydroxyvitamin D3 [extracellular space]

473. 25-hydroxyvitamin D3 transport in cytoplasm
   25-Hydroxyvitamin D3 [extracellular space] -> 25-Hydroxyvitamin D3 [cytosol]

474. fatty acid transport via diffusion
   adrenic acid [extracellular space] <-> adrenic acid [cytosol]

475. fatty acid electroneutral transport
   Sodium [cytosol] + adrenic acid [cytosol] <-> adrenic acid [extracellular space] + Sodium [extracellular space]
   Genes: SLC27A5 or SLC27A2

476. fatty acid transport via diffusion
   arachidonic acid [extracellular space] <-> arachidonic acid [cytosol]

477. fatty acid electroneutral transport
   Sodium [cytosol] + arachidonic acid [cytosol] <-> arachidonic acid [extracellular space] + Sodium [extracellular space]
   Genes: SLC27A5

478. fatty acid transport via diffusion
   Arachidic acid [extracellular space] <-> Arachidic acid [cytosol]

479. fatty acid electroneutral transport
   Arachidic acid [cytosol] + Sodium [cytosol] <-> Arachidic acid [extracellular space] + Sodium [extracellular space]
   Genes: SLC27A5

480. L-carnitine reversible transport
   L-Carnitine [extracellular space] <-> L-Carnitine [cytosol]
   Genes: SLC22A5

481. L-carnitine outward transport (H+ antiport)
   L-Carnitine [cytosol] + H+ [extracellular space] -> h(c) [cytosol] + L-Carnitine [extracellular space]
   Genes: SLC22A4

482. L-carnitine inward transport by Na+ symport
   Sodium [extracellular space] + L-Carnitine [extracellular space] -> L-Carnitine [cytosol] + Sodium [cytosol]
   Genes: SLC22A5

483. fatty acid transport via diffusion
   cervonic acid, C22:6 n-3 [extracellular space] <-> cervonic acid, C22:6 n-3 [cytosol]

484. fatty acid electroneutral transport
   Sodium [cytosol] + cervonic acid, C22:6 n-3 [cytosol] <-> cervonic acid, C22:6 n-3 [extracellular space] + Sodium [extracellular space]
   Genes: SLC27A5 or SLC27A2

485. Dopamine secretion via secretory vesicle (ATP driven)
   2 H2O [cytosol] + 3 Dopamine [cytosol] + 2 ATP [cytosol] -> 3 Dopamine [extracellular space] + 2 h(c) [cytosol] + 2 ADP [cytosol] + 2 Phosphate [cytosol]
   Genes: SLC18A1 or SLC18A2

486. Dopamine uniport
   Dopamine [extracellular space] <-> Dopamine [cytosol]
   Genes: SLC22A2 or SLC22A2 or SLC22A3

487. fatty acid electroneutral transport
   Sodium [cytosol] + Hexadecanoate (n-C16:0) [cytosol] <-> Hexadecanoate (n-C16:0) [extracellular space] + Sodium [extracellular space]
   Genes: SLC27A4 or SLC27A3 or SLC27A1 or SLC27A1

488. fatty acid transport via diffusion
   Hexadecanoate (n-C16:0) [extracellular space] <-> Hexadecanoate (n-C16:0) [cytosol]

489. fatty acid electroneutral transport
   octadecenoate (n-C18:1) [cytosol] + Sodium [cytosol] <-> Sodium [extracellular space] + octadecenoate (n-C18:1) [extracellular space]
   Genes: SLC27A1 or SLC27A1

490. fatty acid transport via diffusion
   octadecenoate (n-C18:1) [extracellular space] <-> octadecenoate (n-C18:1) [cytosol]

491. fatty acid electroneutral transport
   Sodium [cytosol] + octadecanoate (n-C18:0) [cytosol] <-> octadecanoate (n-C18:0) [extracellular space] + Sodium [extracellular space]
   Genes: SLC27A1 or SLC27A1

492. fatty acid transport via diffusion
   octadecanoate (n-C18:0) [extracellular space] <-> octadecanoate (n-C18:0) [cytosol]

493. fatty acid electroneutral transport
   lignoceric acid [cytosol] + Sodium [cytosol] <-> lignoceric acid [extracellular space] + Sodium [extracellular space]
   Genes: SLC27A5 or SLC27A2

494. fatty acid transport via diffusion
   lignoceric acid [extracellular space] <-> lignoceric acid [cytosol]

495. fatty acid electroneutral transport
   nervonic acid [cytosol] + Sodium [cytosol] <-> nervonic acid [extracellular space] + Sodium [extracellular space]
   Genes: SLC27A5 or SLC27A2

496. fatty acid transport via diffusion
   nervonic acid [extracellular space] <-> nervonic acid [cytosol]

497. Histamine secretion via secretory vesicle (ATP driven)
   2 H2O [cytosol] + 2 ATP [cytosol] + 3 Histamine [cytosol] -> 2 h(c) [cytosol] + 2 ADP [cytosol] + 3 Histamine [extracellular space] + 2 Phosphate [cytosol]
   Genes: SLC18A1 or SLC18A2

498. Histamine uniport
   Histamine [extracellular space] <-> Histamine [cytosol]
   Genes: SLC22A2 or SLC22A2 or SLC22A3

499. L-leucine transport in via sodium symport
   L-Leucine [extracellular space] + Sodium [extracellular space] -> L-Leucine [cytosol] + Sodium [cytosol]
   Genes: SLC6A14 or SLC3A2 or SLC38A4 or SLC38A1 or SLC7A1 or SLC7A2 or SLC7A3

500. L-leucine transport via diffusion (extracellular to cytosol)
   L-Leucine [extracellular space] <-> L-Leucine [cytosol]
   Genes: SLC43A1 or SLC43A2

501. Methionine/Leucine exchange (Met in)
   L-Methionine [extracellular space] + L-Leucine [cytosol] -> L-Leucine [extracellular space] + L-Methionine [cytosol]
   Genes: SLC3A2 and SLC7A5

502. Noradrenaline secretion via secretory vesicle (ATP driven)
   2 H2O [cytosol] + 2 ATP [cytosol] + 3 Norepinephrine [cytosol] -> 3 Norepinephrine [extracellular space] + 2 h(c) [cytosol] + 2 ADP [cytosol] + 2 Phosphate [cytosol]
   Genes: SLC18A1 or SLC18A2

503. Norepinephrine uniport
   Norepinephrine [extracellular space] <-> Norepinephrine [cytosol]
   Genes: SLC22A2 or SLC22A2 or SLC22A3

504. Vitamin D3 release
   Vitamin D3 [cytosol] -> Vitamin D3 [extracellular space]

505. Vitamin D3 uptake
   Vitamin D3 [extracellular space] -> Vitamin D3 [cytosol]

Subsystem: Transport, extracellular